Model Exported from COBRA Toolbox (emilpaulitz/PCM): Oxidative phosphate pentose cycle
Organism: an organism or community that the file does not name
8 reactions and 10 genes.

reaction | equation | compartment | EC | gene rule | PMID
alpha-D-Glucose 6-phosphate ketol-isomerase | alpha-D-Glucose 6-phosphate <=> 2 H+, proton + beta-D-glucose 6-phosphate | chloroplast | 5.3.1.9, 5.1.3.15 | ATZin9_4G32030 | -
D-xylulose-5-phosphate:thiamin diphosphate glycolaldehydetransferase; | ThPP, Thiamine pyrophosphate + 2 H+, proton + Xylulose 5-phosphate <=> Glyceraldehyde 3-phosphate + alpha,beta-Dihydroxyethyl-TPP | chloroplast | 2.2.1.1 | ATZin9_2G45360 or ATZin9_3G55680 | -
sedoheptulose-7-phosphate:D-glyceraldehyde-3-phosphate glyceronetransferase | 2 H+, proton + Glyceraldehyde 3-phosphate + Sedoheptulose 7-phosphate <=> D-Fructose 6-phosphate + Erythrose 4-phosphate | chloroplast | 2.2.1.2 | ATZin9_5G21240 | -
alpha-D-Glucose 6-phosphate ketol-isomerase | alpha-D-Glucose 6-phosphate <=> D-Fructose 6-phosphate | chloroplast | 5.3.1.9 | ATZin9_4G32030 | -
D-sedoheptulose-7-phosphate:thiamin diphosphate glycolaldehydetransferase | ThPP, Thiamine pyrophosphate + 2 H+, proton + Sedoheptulose 7-phosphate <=> D-Ribose 5-phosphate + alpha,beta-Dihydroxyethyl-TPP | chloroplast | 2.2.1.1 | ATZin9_2G45360 or ATZin9_3G55680 | -
D-ribose-5-phosphate aldose-ketose-isomerase | D-Ribose 5-phosphate <=> Ribulose 5-phosphate | chloroplast | 5.3.1.6 | ATZin9_3G13920 | -
D-Ribulose-5-phosphate 3-epimerase | Ribulose 5-phosphate <=> Xylulose 5-phosphate | chloroplast | 5.1.3.1 | ATZin9_5G59600 | -
beta-D-glucose-6-phosphate:NADP+ 1-oxoreductase | NADP+ + beta-D-glucose 6-phosphate => NADPH + H+, proton + Glucono-delta-lactone-6-phosphate | chloroplast | 1.1.1.49 | ATZin9_1G18250 or ATZin9_1G32380 or ATZin9_5G20950 or ATZin9_5G35760 | -

Genes: ATZin9_3G13920, ATZin9_5G59600, ATZin9_1G18250, ATZin9_1G32380, ATZin9_5G20950, ATZin9_5G35760, ATZin9_4G32030, ATZin9_2G45360, ATZin9_3G55680, ATZin9_5G21240